Transport, periplasmatic in Escherichia coli KTE16 (part 2 of 5)
Subsystem of AGORA2 Escherichia coli KTE16, a genome-scale metabolic model of Escherichia coli KTE16, version 2.01. It holds 1142 reactions.

213. N-(4-Hydroxyphenyl)Propanamide Glucuronide (AM5 Glucuronide) diffusion extracellular to periplasm
   N-(4-Hydroxyphenyl)Propanamide Glucuronide (AM5 Glucuronide) [extracellular space] <=> N-(4-Hydroxyphenyl)Propanamide Glucuronide (AM5 Glucuronide) [periplasm]

214. Glucuronate transport in via proton symport N-(4-Hydroxyphenyl)Propanamide Glucuronide (AM5 Glucuronide), periplasmatic
   N-(4-Hydroxyphenyl)Propanamide Glucuronide (AM5 Glucuronide) [periplasm] + proton [periplasm] => N-(4-Hydroxyphenyl)Propanamide Glucuronide (AM5 Glucuronide) [cytosol] + proton [cytosol]

215. beta-glucuronidase reaction product export N-(4-Hydroxyphenyl)Propanamide (AM5), periplasmatic
   N-(4-Hydroxyphenyl)Propanamide (AM5) [cytosol] => N-(4-Hydroxyphenyl)Propanamide (AM5) [periplasm]

216. N-(4-Hydroxyphenyl)Propanamide (AM5) diffusion extracellular to periplasm
   N-(4-Hydroxyphenyl)Propanamide (AM5) [extracellular space] <=> N-(4-Hydroxyphenyl)Propanamide (AM5) [periplasm]

217. Desmethylnoralfentanil Glucuronide (AM6 Glucuronide) diffusion extracellular to periplasm
   Desmethylnoralfentanil Glucuronide (AM6 Glucuronide) [extracellular space] <=> Desmethylnoralfentanil Glucuronide (AM6 Glucuronide) [periplasm]

218. Glucuronate transport in via proton symport Desmethylnoralfentanil Glucuronide (AM6 Glucuronide), periplasmatic
   Desmethylnoralfentanil Glucuronide (AM6 Glucuronide) [periplasm] + proton [periplasm] => Desmethylnoralfentanil Glucuronide (AM6 Glucuronide) [cytosol] + proton [cytosol]

219. beta-glucuronidase reaction product export Desmethylnoralfentanil (AM6), periplasmatic
   Desmethylnoralfentanil (AM6) [cytosol] => Desmethylnoralfentanil (AM6) [periplasm]

220. Desmethylnoralfentanil (AM6) diffusion extracellular to periplasm
   Desmethylnoralfentanil (AM6) [extracellular space] <=> Desmethylnoralfentanil (AM6) [periplasm]

221. Carboxylamiodarone Glucuronide (M19) diffusion extracellular to periplasm
   Carboxylamiodarone Glucuronide (M19) [extracellular space] <=> Carboxylamiodarone Glucuronide (M19) [periplasm]

222. Glucuronate transport in via proton symport Carboxylamiodarone Glucuronide (M19), periplasmatic
   Carboxylamiodarone Glucuronide (M19) [periplasm] + proton [periplasm] => Carboxylamiodarone Glucuronide (M19) [cytosol] + proton [cytosol]

223. beta-glucuronidase reaction product export Carboxylamiodarone (M12), periplasmatic
   Carboxylamiodarone (M12) [cytosol] => Carboxylamiodarone (M12) [periplasm]

224. Carboxylamiodarone (M12) diffusion extracellular to periplasm
   Carboxylamiodarone (M12) [extracellular space] <=> Carboxylamiodarone (M12) [periplasm]

225. Amiodarone Glucuronide (M16) diffusion extracellular to periplasm
   Amiodarone Glucuronide (M16) [extracellular space] <=> Amiodarone Glucuronide (M16) [periplasm]

226. Glucuronate transport in via proton symport Amiodarone Glucuronide (M16), periplasmatic
   Amiodarone Glucuronide (M16) [periplasm] + proton [periplasm] => Amiodarone Glucuronide (M16) [cytosol] + proton [cytosol]

227. beta-glucuronidase reaction product export Amiodarone, periplasmatic
   Amiodarone [cytosol] => Amiodarone [periplasm]

228. Amiodarone diffusion extracellular to periplasm
   Amiodarone [extracellular space] <=> Amiodarone [periplasm]

229. Amantadine M6 Glucuronide diffusion extracellular to periplasm
   Amantadine M6 Glucuronide [extracellular space] <=> Amantadine M6 Glucuronide [periplasm]

230. Glucuronate transport in via proton symport Amantadine M6 Glucuronide, periplasmatic
   Amantadine M6 Glucuronide [periplasm] + proton [periplasm] => Amantadine M6 Glucuronide [cytosol] + proton [cytosol]

231. beta-glucuronidase reaction product export Oxidation Product Of M3 M6, periplasmatic
   Oxidation Product Of M3 M6 [cytosol] => Oxidation Product Of M3 M6 [periplasm]

232. Oxidation Product Of M3 M6 diffusion extracellular to periplasm
   Oxidation Product Of M3 M6 [extracellular space] <=> Oxidation Product Of M3 M6 [periplasm]

233. 4-Aminobenzoylglycine Glucuronide diffusion extracellular to periplasm
   4-Aminobenzoylglycine Glucuronide [extracellular space] <=> 4-Aminobenzoylglycine Glucuronide [periplasm]

234. Glucuronate transport in via proton symport 4-Aminobenzoylglycine Glucuronide, periplasmatic
   4-Aminobenzoylglycine Glucuronide [periplasm] + proton [periplasm] => 4-Aminobenzoylglycine Glucuronide [cytosol] + proton [cytosol]

235. beta-glucuronidase reaction product export 4-Aminobenzoylglycine, periplasmatic
   4-Aminobenzoylglycine [cytosol] => 4-Aminobenzoylglycine [periplasm]

236. 4-Aminobenzoylglycine diffusion extracellular to periplasm
   4-Aminobenzoylglycine [extracellular space] <=> 4-Aminobenzoylglycine [periplasm]

237. 7-Amino Nitrozepam diffusion extracellular to periplasm
   7-Amino Nitrozepam [extracellular space] <=> 7-Amino Nitrozepam [periplasm]

238. L-arabinose diffusion extracellular to periplasm
   L-arabinose [extracellular space] <=> L-arabinose [periplasm]

239. L-arabinose transport via ABC system, periplasmatic, EC 3.6.3.17
   L-arabinose [periplasm] + ATP [cytosol] + Water [cytosol] => ADP [cytosol] + L-arabinose [cytosol] + proton [cytosol] + hydrogenphosphate [cytosol]

240. Arbutin diffusion extracellular to periplasm
   Arbutin [extracellular space] <=> Arbutin [periplasm]

241. arbutin transport via PEP:Pyr PTS, periplasmatic
   Arbutin [periplasm] + Phosphoenolpyruvate [cytosol] => Arbutin 6-phosphate [cytosol] + Pyruvate [cytosol]

242. L-arginine diffusion extracellular to periplasm
   L-arginine [extracellular space] <=> L-arginine [periplasm]

243. Y+Lat2 Utilized Transport, periplasmatic
   L-arginine [periplasm] + Ornithine [cytosol] <=> L-arginine [cytosol] + Ornithine [periplasm]

244. ornithine transport via ABC system, periplasmatic, EC 3.6.3.21
   ATP [cytosol] + Water [cytosol] + Ornithine [periplasm] => ADP [cytosol] + proton [cytosol] + Ornithine [cytosol] + hydrogenphosphate [cytosol]

245. putrescine/ornithine antiporter, periplasmatic
   Ornithine [cytosol] + Putrescine [periplasm] <=> Ornithine [periplasm] + Putrescine [cytosol]

246. Ornithine diffusion extracellular to periplasm
   Ornithine [extracellular space] <=> Ornithine [periplasm]

247. putrescine excretion (cytosol to extracellular), periplasmatic
   Putrescine [cytosol] => Putrescine [periplasm]

248. Putrescine-ABC transport, periplasmatic, EC 3.6.3.31
   ATP [cytosol] + Water [cytosol] + Putrescine [periplasm] => ADP [cytosol] + proton [cytosol] + hydrogenphosphate [cytosol] + Putrescine [cytosol]

249. putrescine transport in via proton symport, periplasmatic
   proton [periplasm] + Putrescine [periplasm] => proton [cytosol] + Putrescine [cytosol]

250. Putrescine diffusion extracellular to periplasm
   Putrescine [extracellular space] <=> Putrescine [periplasm]

251. L-asparagine diffusion extracellular to periplasm
   L-asparagine [extracellular space] <=> L-asparagine [periplasm]

252. L-asparagine reversible transport via proton symport, periplasmatic
   L-asparagine [periplasm] + proton [periplasm] <=> L-asparagine [cytosol] + proton [cytosol]

253. L-aspartate diffusion extracellular to periplasm
   L-aspartate [extracellular space] <=> L-aspartate [periplasm]

254. L-aspartate transport via ABC system, periplasmatic, EC 3.6.3.21
   L-aspartate [periplasm] + ATP [cytosol] + Water [cytosol] => ADP [cytosol] + L-aspartate [cytosol] + proton [cytosol] + hydrogenphosphate [cytosol]

255. Aspartate transport via proton symport (2 H) irreversible, periplasmatic
   L-aspartate [periplasm] + 2 proton [periplasm] => L-aspartate [cytosol] + 2 proton [cytosol]

256. L-asparate transport via proton symport (3 H), periplasmatic
   L-aspartate [periplasm] + 3 proton [periplasm] => L-aspartate [cytosol] + 3 proton [cytosol]

257. beta-glucuronidase reaction product export atorvastatin-acid, periplasmatic
   atorvastatin-acid [cytosol] => atorvastatin-acid [periplasm]

258. atorvastatin-acid diffusion extracellular to periplasm
   atorvastatin-acid [extracellular space] <=> atorvastatin-acid [periplasm]

259. atorvastatin-acyl-glucuronide / G2 diffusion extracellular to periplasm
   atorvastatin-acyl-glucuronide / G2 [extracellular space] <=> atorvastatin-acyl-glucuronide / G2 [periplasm]

260. Glucuronate transport in via proton symport atorvastatin-acyl-glucuronide / G2, periplasmatic
   atorvastatin-acyl-glucuronide / G2 [periplasm] + proton [periplasm] => atorvastatin-acyl-glucuronide / G2 [cytosol] + proton [cytosol]

261. atorvastatin-ether-glucuronide -G1 diffusion extracellular to periplasm
   atorvastatin-ether-glucuronide -G1 [extracellular space] <=> atorvastatin-ether-glucuronide -G1 [periplasm]

262. Glucuronate transport in via proton symport atorvastatin-ether-glucuronide -G1, periplasmatic
   atorvastatin-ether-glucuronide -G1 [periplasm] + proton [periplasm] => atorvastatin-ether-glucuronide -G1 [cytosol] + proton [cytosol]

263. atorvastatin-lactone-ether-glucuronide / G3 diffusion extracellular to periplasm
   atorvastatin-lactone-ether-glucuronide / G3 [extracellular space] <=> atorvastatin-lactone-ether-glucuronide / G3 [periplasm]

264. Glucuronate transport in via proton symport atorvastatin-lactone-ether-glucuronide / G3, periplasmatic
   atorvastatin-lactone-ether-glucuronide / G3 [periplasm] + proton [periplasm] => atorvastatin-lactone-ether-glucuronide / G3 [cytosol] + proton [cytosol]

265. beta-glucuronidase reaction product export atorvastatin-lactone, periplasmatic
   atorvastatin-lactone [cytosol] => atorvastatin-lactone [periplasm]

266. atorvastatin-lactone diffusion extracellular to periplasm
   atorvastatin-lactone [extracellular space] <=> atorvastatin-lactone [periplasm]

267. Bis-(P-Hydroxy-Phenyl)-Pyridyl-2-Methane Glucuronide diffusion extracellular to periplasm
   Bis-(P-Hydroxy-Phenyl)-Pyridyl-2-Methane Glucuronide [extracellular space] <=> Bis-(P-Hydroxy-Phenyl)-Pyridyl-2-Methane Glucuronide [periplasm]

268. Glucuronate transport in via proton symport Bis-(P-Hydroxy-Phenyl)-Pyridyl-2-Methane Glucuronide, periplasmatic
   Bis-(P-Hydroxy-Phenyl)-Pyridyl-2-Methane Glucuronide [periplasm] + proton [periplasm] => Bis-(P-Hydroxy-Phenyl)-Pyridyl-2-Methane Glucuronide [cytosol] + proton [cytosol]

269. beta-glucuronidase reaction product export (Bis-(P-Hydroxyphenyl)-Pyridyl-2-Methane, periplasmatic
   (Bis-(P-Hydroxyphenyl)-Pyridyl-2-Methane [cytosol] => (Bis-(P-Hydroxyphenyl)-Pyridyl-2-Methane [periplasm]

270. (Bis-(P-Hydroxyphenyl)-Pyridyl-2-Methane diffusion extracellular to periplasm
   (Bis-(P-Hydroxyphenyl)-Pyridyl-2-Methane [extracellular space] <=> (Bis-(P-Hydroxyphenyl)-Pyridyl-2-Methane [periplasm]

271. beta-glucuronidase reaction product export BILR 355, periplasmatic
   BILR 355 [cytosol] => BILR 355 [periplasm]

272. BILR 355 diffusion extracellular to periplasm
   BILR 355 [extracellular space] <=> BILR 355 [periplasm]

273. BILR M10 diffusion extracellular to periplasm
   BILR M10 [extracellular space] <=> BILR M10 [periplasm]

274. Glucuronate transport in via proton symport BILR M10, periplasmatic
   BILR M10 [periplasm] + proton [periplasm] => BILR M10 [cytosol] + proton [cytosol]

275. BILR M12 diffusion extracellular to periplasm
   BILR M12 [extracellular space] <=> BILR M12 [periplasm]

276. Glucuronate transport in via proton symport BILR M12, periplasmatic
   BILR M12 [periplasm] + proton [periplasm] => BILR M12 [cytosol] + proton [cytosol]

277. beta-glucuronidase reaction product export BILR M14, periplasmatic
   BILR M14 [cytosol] => BILR M14 [periplasm]

278. BILR M14 diffusion extracellular to periplasm
   BILR M14 [extracellular space] <=> BILR M14 [periplasm]

279. BILR M15 diffusion extracellular to periplasm
   BILR M15 [extracellular space] <=> BILR M15 [periplasm]

280. Glucuronate transport in via proton symport BILR M15, periplasmatic
   BILR M15 [periplasm] + proton [periplasm] => BILR M15 [cytosol] + proton [cytosol]

281. BILR M16 diffusion extracellular to periplasm
   BILR M16 [extracellular space] <=> BILR M16 [periplasm]

282. Glucuronate transport in via proton symport BILR M16, periplasmatic
   BILR M16 [periplasm] + proton [periplasm] => BILR M16 [cytosol] + proton [cytosol]

283. beta-glucuronidase reaction product export BILR M7, periplasmatic
   BILR M7 [cytosol] => BILR M7 [periplasm]

284. BILR M7 diffusion extracellular to periplasm
   BILR M7 [extracellular space] <=> BILR M7 [periplasm]

285. Bosentan Glucuronide diffusion extracellular to periplasm
   Bosentan Glucuronide [extracellular space] <=> Bosentan Glucuronide [periplasm]

286. Glucuronate transport in via proton symport Bosentan Glucuronide, periplasmatic
   Bosentan Glucuronide [periplasm] + proton [periplasm] => Bosentan Glucuronide [cytosol] + proton [cytosol]

287. beta-glucuronidase reaction product export Bosentan, periplasmatic
   Bosentan [cytosol] => Bosentan [periplasm]

288. Bosentan diffusion extracellular to periplasm
   Bosentan [extracellular space] <=> Bosentan [periplasm]

289. Biotin diffusion extracellular to periplasm
   Biotin [extracellular space] <=> Biotin [periplasm]

290. Biotin uptake via permease (reversible), periplasmatic
   Biotin [periplasm] <=> Biotin [cytosol]

291. butanesulfonate diffusion extracellular to periplasm
   butanesulfonate [extracellular space] <=> butanesulfonate [periplasm]

292. butanesulfonate transport via ABC system, periplasmatic
   ATP [cytosol] + butanesulfonate [periplasm] + Water [cytosol] => ADP [cytosol] + butanesulfonate [cytosol] + proton [cytosol] + hydrogenphosphate [cytosol]

293. butyrate diffusion extracellular to periplasm
   Butyrate [extracellular space] <=> Butyrate [periplasm]

294. Butyrate Transport via Proton Symport, Reversible, periplasmatic
   Butyrate [periplasm] + proton [periplasm] <=> Butyrate [cytosol] + proton [cytosol]

295. Benzamide transport via proton symport, periplasm
   Benzamide [periplasm] + proton [periplasm] <=> Benzamide [cytosol] + proton [cytosol]

296. Benzoic Acid Glucuronide diffusion extracellular to periplasm
   Benzoic Acid Glucuronide [extracellular space] <=> Benzoic Acid Glucuronide [periplasm]

297. Glucuronate transport in via proton symport Benzoic Acid Glucuronide, periplasmatic
   Benzoic Acid Glucuronide [periplasm] + proton [periplasm] => Benzoic Acid Glucuronide [cytosol] + proton [cytosol]

298. beta-glucuronidase reaction product export Benzoate, periplasmatic
   benzoate [cytosol] => benzoate [periplasm]

299. benzoate diffusion extracellular to periplasm
   benzoate [extracellular space] <=> benzoate [periplasm]

300. chenodeoxycholate diffusion extracellular to periplasm
   chenodeoxycholate [extracellular space] <=> chenodeoxycholate [periplasm]

301. Bile acid transport, chenodeoxycholate, periplasmatic
   chenodeoxycholate [periplasm] + proton [periplasm] <=> chenodeoxycholate [cytosol] + proton [cytosol]

302. calcium(2+) diffusion extracellular to periplasm, EC 3.6.3.8
   calcium(2+) [extracellular space] <=> calcium(2+) [periplasm]

303. Calcium transport via proton antiport, irreversible, periplasmatic
   calcium(2+) [periplasm] + proton [cytosol] => calcium(2+) [cytosol] + proton [periplasm]

304. S-carboxy ibuprofen glucuronide diffusion extracellular to periplasm
   S-carboxy ibuprofen glucuronide [extracellular space] <=> S-carboxy ibuprofen glucuronide [periplasm]

305. Glucuronate transport in via proton symport (in),S-carboxy ibuprofen glucuronide, periplasmatic
   S-carboxy ibuprofen glucuronide [periplasm] + proton [periplasm] => S-carboxy ibuprofen glucuronide [cytosol] + proton [cytosol]

306. beta-glucuronidase reaction product export,S-carboxy ibuprofen, periplasmatic
   S-carboxy ibuprofen [cytosol] => S-carboxy ibuprofen [periplasm]

307. S-carboxy ibuprofen diffusion extracellular to periplasm
   S-carboxy ibuprofen [extracellular space] <=> S-carboxy ibuprofen [periplasm]

308. Cob(I)alamin diffusion extracellular to periplasm
   Cob(I)alamin [extracellular space] <=> Cob(I)alamin [periplasm]

309. Cob(1)alamin transport via ABC system, periplasmatic, EC 3.6.3.33
   ATP [cytosol] + Cob(I)alamin [periplasm] + Water [cytosol] => ADP [cytosol] + Cob(I)alamin [cytosol] + proton [cytosol] + hydrogenphosphate [cytosol]

310. Cobalamin secretion, periplasmatic
   Cob(I)alamin [cytosol] => Cob(I)alamin [periplasm]

311. Cob(II)alamin diffusion extracellular to periplasm
   Cob(II)alamin [extracellular space] <=> Cob(II)alamin [periplasm]

312. Cob(II)alamin transport via ABC system, periplasmatic
   ATP [cytosol] + Cob(II)alamin [periplasm] + Water [cytosol] => ADP [cytosol] + Cob(II)alamin [cytosol] + proton [cytosol] + hydrogenphosphate [cytosol]

313. Carbamazepine Glucuronide diffusion extracellular to periplasm
   Carbamazepine Glucuronide [extracellular space] <=> Carbamazepine Glucuronide [periplasm]

314. Glucuronate transport in via proton symport Carbamazepine Glucuronide, periplasmatic
   Carbamazepine Glucuronide [periplasm] + proton [periplasm] => Carbamazepine Glucuronide [cytosol] + proton [cytosol]

315. beta-glucuronidase reaction product export Carbamazepine, periplasmatic
   Carbamazepine [cytosol] => Carbamazepine [periplasm]

316. Carbamazepine diffusion extracellular to periplasm
   Carbamazepine [extracellular space] <=> Carbamazepine [periplasm]

317. cadmium transport out via ABC system, periplasmatic
   ATP [cytosol] + Cadmium [cytosol] + Water [cytosol] => ADP [cytosol] + Cadmium [periplasm] + proton [cytosol] + hydrogenphosphate [cytosol]

318. Cadmium diffusion extracellular to periplasm
   Cadmium [extracellular space] <=> Cadmium [periplasm]

319. CD6168 Glucuronide diffusion extracellular to periplasm
   CD6168 Glucuronide [extracellular space] <=> CD6168 Glucuronide [periplasm]

320. Glucuronate transport in via proton symport CD6168 Glucuronide, periplasmatic
   CD6168 Glucuronide [periplasm] + proton [periplasm] => CD6168 Glucuronide [cytosol] + proton [cytosol]

321. beta-glucuronidase reaction product export CD6168, periplasmatic
   CD6168 [cytosol] => CD6168 [periplasm]

322. CD6168 diffusion extracellular to periplasm
   CD6168 [extracellular space] <=> CD6168 [periplasm]

323. cellobiose diffusion extracellular to periplasm
   cellobiose [extracellular space] <=> cellobiose [periplasm]

324. cellobiose transport via PEPPyr PTS, periplasmatic
   cellobiose [periplasm] + Phosphoenolpyruvate [cytosol] => 6-Phospho-beta-D-glucosyl-(1,4)-D-glucose [cytosol] + Pyruvate [cytosol]

325. L-cysteinylglycine diffusion extracellular to periplasm
   L-cysteinylglycine [extracellular space] <=> L-cysteinylglycine [periplasm]

326. L-cysteinylglycine transport via ABC system, periplasmatic
   ATP [cytosol] + L-cysteinylglycine [periplasm] + Water [cytosol] => ADP [cytosol] + L-cysteinylglycine [cytosol] + proton [cytosol] + hydrogenphosphate [cytosol]

327. Chloramphenicol 3-Glucuronide diffusion extracellular to periplasm
   Chloramphenicol 3-Glucuronide [extracellular space] <=> Chloramphenicol 3-Glucuronide [periplasm]

328. Glucuronate transport in via proton symport Chloramphenicol 3-Glucuronide, periplasmatic
   Chloramphenicol 3-Glucuronide [periplasm] + proton [periplasm] => Chloramphenicol 3-Glucuronide [cytosol] + proton [cytosol]

329. beta-glucuronidase reaction product export Chloramphenicol, periplasmatic
   Chloramphenicol [cytosol] => Chloramphenicol [periplasm]

330. Chloramphenicol diffusion extracellular to periplasm
   Chloramphenicol [extracellular space] <=> Chloramphenicol [periplasm]

331. Cholate diffusion extracellular to periplasm
   Cholate [extracellular space] <=> Cholate [periplasm]

332. Bile acid transport, cholate, periplasmatic
   Cholate [periplasm] + proton [periplasm] <=> Cholate [cytosol] + proton [cytosol]

333. Choline diffusion extracellular to periplasm
   Choline [extracellular space] <=> Choline [periplasm]

334. choline transport via proton symport, reversible, periplasmatic
   Choline [periplasm] + proton [periplasm] <=> Choline [cytosol] + proton [cytosol]

335. Citrate diffusion extracellular to periplasm
   Citrate [extracellular space] <=> Citrate [periplasm]

336. Citrate transport via succinate antiport, periplasmatic
   Citrate [periplasm] + Succinate [cytosol] <=> Citrate [cytosol] + Succinate [periplasm]

337. succinate transport via proton symport (2 H), periplasmatic
   2 proton [periplasm] + Succinate [periplasm] => 2 proton [cytosol] + Succinate [cytosol]

338. Succinate transport via diffusion, periplasmatic
   Succinate [cytosol] <=> Succinate [periplasm]

339. Succintate transport via proton symport (3 H), periplasmatic
   3 proton [periplasm] + Succinate [periplasm] => 3 proton [cytosol] + Succinate [cytosol]

340. Succinate diffusion extracellular to periplasm
   Succinate [extracellular space] <=> Succinate [periplasm]

341. iron (III) dicitrate transport via ABC system, periplasmatic
   ATP [cytosol] + 2 Citrate [periplasm] + Fe3+ [periplasm] + Water [cytosol] => ADP [cytosol] + 2 Citrate [cytosol] + Fe3+ [cytosol] + proton [cytosol] + hydrogenphosphate [cytosol]

342. Carboxycelecoxib Glucuronide diffusion extracellular to periplasm
   Carboxycelecoxib Glucuronide [extracellular space] <=> Carboxycelecoxib Glucuronide [periplasm]

343. Glucuronate transport in via proton symport Carboxycelecoxib Glucuronide, periplasmatic
   Carboxycelecoxib Glucuronide [periplasm] + proton [periplasm] => Carboxycelecoxib Glucuronide [cytosol] + proton [cytosol]

344. beta-glucuronidase reaction product export Carboxycelecoxib, periplasmatic
   Carboxycelecoxib [cytosol] => Carboxycelecoxib [periplasm]

345. Carboxycelecoxib diffusion extracellular to periplasm
   Carboxycelecoxib [extracellular space] <=> Carboxycelecoxib [periplasm]

346. Celecoxib Glucuronide diffusion extracellular to periplasm
   Celecoxib Glucuronide [extracellular space] <=> Celecoxib Glucuronide [periplasm]

347. Glucuronate transport in via proton symport Celecoxib Glucuronide, periplasmatic
   Celecoxib Glucuronide [periplasm] + proton [periplasm] => Celecoxib Glucuronide [cytosol] + proton [cytosol]

348. beta-glucuronidase reaction product export Celecoxib, periplasmatic
   Celecoxib [cytosol] => Celecoxib [periplasm]

349. Celecoxib diffusion extracellular to periplasm
   Celecoxib [extracellular space] <=> Celecoxib [periplasm]

350. beta-glucuronidase reaction product export Clopidogrel Carboxylic Acid, periplasmatic
   Clopidogrel Carboxylic Acid [cytosol] => Clopidogrel Carboxylic Acid [periplasm]

351. Clopidogrel Carboxylic Acid diffusion extracellular to periplasm
   Clopidogrel Carboxylic Acid [extracellular space] <=> Clopidogrel Carboxylic Acid [periplasm]

352. Clopidogrel Acyl-Beta-D-Glucuronide diffusion extracellular to periplasm
   Clopidogrel Acyl-Beta-D-Glucuronide [extracellular space] <=> Clopidogrel Acyl-Beta-D-Glucuronide [periplasm]

353. Glucuronate transport in via proton symport Clopidogrel Acyl-Beta-D-Glucuronide, periplasmatic
   Clopidogrel Acyl-Beta-D-Glucuronide [periplasm] + proton [periplasm] => Clopidogrel Acyl-Beta-D-Glucuronide [cytosol] + proton [cytosol]

354. Chloride diffusion extracellular to periplasm
   Chloride [extracellular space] <=> Chloride [periplasm]

355. Major Facilitator(MFS) TCDB:2.A.1.14.6, periplasmatic
   Chloride [periplasm] <=> Chloride [cytosol]

356. carbon dioxide diffusion extracellular to periplasm
   Carbon dioxide [extracellular space] <=> Carbon dioxide [periplasm]

357. CO2 Transporter via Diffusion, periplasmatic
   Carbon dioxide [periplasm] <=> Carbon dioxide [cytosol]

358. Co2+ diffusion extracellular to periplasm
   Co2+ [extracellular space] <=> Co2+ [periplasm]

359. cobalt transport in/out via permease (no H+), periplasmatic
   Co2+ [cytosol] <=> Co2+ [periplasm]

360. L-Carnitine diffusion extracellular to periplasm
   L-Carnitine [extracellular space] <=> L-Carnitine [periplasm]

361. Carnitine/butyrobetaine antiporter, periplasmatic
   L-Carnitine [periplasm] + gamma-butyrobetaine [cytosol] <=> L-Carnitine [cytosol] + gamma-butyrobetaine [periplasm]

362. gamma-butyrobetaine diffusion extracellular to periplasm
   gamma-butyrobetaine [extracellular space] <=> gamma-butyrobetaine [periplasm]

363. beta-glucuronidase reaction product export cerivastatin-M1, periplasmatic
   cerivastatin-M1 [cytosol] => cerivastatin-M1 [periplasm]

364. cerivastatin-M1 diffusion extracellular to periplasm
   cerivastatin-M1 [extracellular space] <=> cerivastatin-M1 [periplasm]

365. beta-glucuronidase reaction product export cerivastatin-M23, periplasmatic
   cerivastatin-M23 [cytosol] => cerivastatin-M23 [periplasm]

366. cerivastatin-M23 diffusion extracellular to periplasm
   cerivastatin-M23 [extracellular space] <=> cerivastatin-M23 [periplasm]

367. cytosine diffusion extracellular to periplasm
   cytosine [extracellular space] <=> cytosine [periplasm]

368. cytosine transport in via proton symport, periplasmatic
   cytosine [periplasm] + proton [periplasm] => cytosine [cytosol] + proton [cytosol]

369. crotonobetaine diffusion extracellular to periplasm
   crotonobetaine [extracellular space] <=> crotonobetaine [periplasm]

370. Crotonobetaine transport, periplasmatic
   crotonobetaine [cytosol] => crotonobetaine [periplasm]

371. Cu2+ diffusion extracellular to periplasm
   Cu2+ [extracellular space] <=> Cu2+ [periplasm]

372. Copper transport via ABC system, periplasmatic
   ATP [cytosol] + Cu2+ [periplasm] + Water [cytosol] => ADP [cytosol] + Cu2+ [cytosol] + proton [cytosol] + hydrogenphosphate [cytosol]

373. Copper export via ATPase, periplasmatic
   ATP [cytosol] + Cu2+ [cytosol] + Water [cytosol] => ADP [cytosol] + Cu2+ [periplasm] + proton [cytosol] + hydrogenphosphate [cytosol]

374. cerivastatin-M1-glucuronide diffusion extracellular to periplasm
   cerivastatin-M1-glucuronide [extracellular space] <=> cerivastatin-M1-glucuronide [periplasm]

375. Glucuronate transport in via proton symport cerivastatin-M1-glucuronide, periplasmatic
   cerivastatin-M1-glucuronide [periplasm] + proton [periplasm] => cerivastatin-M1-glucuronide [cytosol] + proton [cytosol]

376. cerivastatin-M23-glucuronide diffusion extracellular to periplasm
   cerivastatin-M23-glucuronide [extracellular space] <=> cerivastatin-M23-glucuronide [periplasm]

377. Glucuronate transport in via proton symport cerivastatin-M23-glucuronide, periplasmatic
   cerivastatin-M23-glucuronide [periplasm] + proton [periplasm] => cerivastatin-M23-glucuronide [cytosol] + proton [cytosol]

378. Cytidine diffusion extracellular to periplasm
   Cytidine [extracellular space] <=> Cytidine [periplasm]

379. Cytidine Transport in via Proton Symport, Reversible, periplasmatic
   Cytidine [periplasm] + proton [periplasm] <=> Cytidine [cytosol] + proton [cytosol]

380. Clonazepam diffusion extracellular to periplasm
   Clonazepam [extracellular space] <=> Clonazepam [periplasm]

381. Deaminated Amiodarone Glucuronide (M14) diffusion extracellular to periplasm
   Deaminated Amiodarone Glucuronide (M14) [extracellular space] <=> Deaminated Amiodarone Glucuronide (M14) [periplasm]

382. Glucuronate transport in via proton symport Deaminated Amiodarone Glucuronide (M14), periplasmatic
   Deaminated Amiodarone Glucuronide (M14) [periplasm] + proton [periplasm] => Deaminated Amiodarone Glucuronide (M14) [cytosol] + proton [cytosol]

383. beta-glucuronidase reaction product export Deaminated Amiodarone (M5), periplasmatic
   Deaminated Amiodarone (M5) [cytosol] => Deaminated Amiodarone (M5) [periplasm]

384. Deaminated Amiodarone (M5) diffusion extracellular to periplasm
   Deaminated Amiodarone (M5) [extracellular space] <=> Deaminated Amiodarone (M5) [periplasm]

385. 2-deoxyadenosine diffusion extracellular to periplasm
   2-deoxyadenosine [extracellular space] <=> 2-deoxyadenosine [periplasm]

386. deoxyadenosine transport in via proton symport reversible, periplasmatic
   2-deoxyadenosine [periplasm] + proton [periplasm] <=> 2-deoxyadenosine [cytosol] + proton [cytosol]

387. Diclofenac Acyl Glucuronide diffusion extracellular to periplasm
   Diclofenac Acyl Glucuronide [extracellular space] <=> Diclofenac Acyl Glucuronide [periplasm]

388. Glucuronate transport in via proton symport Diclofenac Acyl Glucuronide, periplasmatic
   Diclofenac Acyl Glucuronide [periplasm] + proton [periplasm] => Diclofenac Acyl Glucuronide [cytosol] + proton [cytosol]

389. beta-glucuronidase reaction product export Diclofenac, periplasmatic
   Diclofenac [cytosol] => Diclofenac [periplasm]

390. Diclofenac diffusion extracellular to periplasm
   Diclofenac [extracellular space] <=> Diclofenac [periplasm]

391. deoxycholic acid diffusion extracellular to periplasm
   deoxycholic acid [extracellular space] <=> deoxycholic acid [periplasm]

392. Deoxycytidine diffusion extracellular to periplasm
   Deoxycytidine [extracellular space] <=> Deoxycytidine [periplasm]

393. deoxycytidine transport in via proton symport reversible, periplasmatic
   Deoxycytidine [periplasm] + proton [periplasm] <=> Deoxycytidine [cytosol] + proton [cytosol]

394. Di-N-Desethylamiodarone Glucuronide Conjugate (DDEA_Glc)  diffusion extracellular to periplasm
   Di-N-Desethylamiodarone Glucuronide Conjugate (DDEA_Glc) [extracellular space] <=> Di-N-Desethylamiodarone Glucuronide Conjugate (DDEA_Glc) [periplasm]

395. Glucuronate transport in via proton symport Di-N-Desethylamiodarone Glucuronide Conjugate (DDEA_Glc), periplasmatic
   Di-N-Desethylamiodarone Glucuronide Conjugate (DDEA_Glc) [periplasm] + proton [periplasm] => Di-N-Desethylamiodarone Glucuronide Conjugate (DDEA_Glc) [cytosol] + proton [cytosol]

396. beta-glucuronidase reaction product export Di-N-Desethylamiodarone (DDEA), periplasmatic
   Di-N-Desethylamiodarone (DDEA) [cytosol] => Di-N-Desethylamiodarone (DDEA) [periplasm]

397. Di-N-Desethylamiodarone (DDEA)  diffusion extracellular to periplasm
   Di-N-Desethylamiodarone (DDEA) [extracellular space] <=> Di-N-Desethylamiodarone (DDEA) [periplasm]

398. Desmethylastemozole Glucuronide diffusion extracellular to periplasm
   Desmethylastemozole Glucuronide [extracellular space] <=> Desmethylastemozole Glucuronide [periplasm]

399. Glucuronate transport in via proton symport Desmethylastemozole Glucuronide, periplasmatic
   Desmethylastemozole Glucuronide [periplasm] + proton [periplasm] => Desmethylastemozole Glucuronide [cytosol] + proton [cytosol]

400. beta-glucuronidase reaction product export Desmethylastemizole, periplasmatic
   Desmethylastemizole [cytosol] => Desmethylastemizole [periplasm]

401. Desmethylastemizole diffusion extracellular to periplasm
   Desmethylastemizole [extracellular space] <=> Desmethylastemizole [periplasm]

402. Gemcitabine diffusion extracellular to periplasm
   Gemcitabine [extracellular space] <=> Gemcitabine [periplasm]

403. Cytidine Deaminase (Gemcitabine), periplasmatic
   Gemcitabine + Water + proton => 2,2-Difluorodeoxyuridine + Ammonium  (periplasm)

404. 2,2-Difluorodeoxyuridine diffusion extracellular to periplasm
   2,2-Difluorodeoxyuridine [extracellular space] <=> 2,2-Difluorodeoxyuridine [periplasm]

405. glycochenodeoxycholate diffusion extracellular to periplasm
   glycochenodeoxycholate [extracellular space] <=> glycochenodeoxycholate [periplasm]

406. Deoxyguanosine diffusion extracellular to periplasm
   Deoxyguanosine [extracellular space] <=> Deoxyguanosine [periplasm]

407. deoxyguanosine transport in via proton symport, periplasmatic
   Deoxyguanosine [periplasm] + proton [periplasm] => Deoxyguanosine [cytosol] + proton [cytosol]

408. 5,6-Dihydro-5-fluorouracil diffusion extracellular to periplasm
   5,6-Dihydro-5-fluorouracil [extracellular space] <=> 5,6-Dihydro-5-fluorouracil [periplasm]

409. 5,6-Dihydro 5-Fluoro Uracil Transport via Faciliated Diffusion, periplasmatic
   5,6-Dihydro-5-fluorouracil [periplasm] <=> 5,6-Dihydro-5-fluorouracil [cytosol]

410. Digoxin 16-Glucuronide diffusion extracellular to periplasm
   Digoxin 16-Glucuronide [extracellular space] <=> Digoxin 16-Glucuronide [periplasm]

411. Glucuronate transport in via proton symport Digoxin 16-Glucuronide, periplasmatic
   Digoxin 16-Glucuronide [periplasm] + proton [periplasm] => Digoxin 16-Glucuronide [cytosol] + proton [cytosol]

412. beta-glucuronidase reaction product export Digoxin, periplasmatic
   Digoxin [cytosol] => Digoxin [periplasm]

413. Digoxin diffusion extracellular to periplasm
   Digoxin [extracellular space] <=> Digoxin [periplasm]

414. Deoxyinosine diffusion extracellular to periplasm
   Deoxyinosine [extracellular space] <=> Deoxyinosine [periplasm]

415. deoxyinosine transport in via proton symport, periplasmatic
   Deoxyinosine [periplasm] + proton [periplasm] => Deoxyinosine [cytosol] + proton [cytosol]

416. Deleobuvir Glucuronide diffusion extracellular to periplasm
   Deleobuvir Glucuronide [extracellular space] <=> Deleobuvir Glucuronide [periplasm]

417. Glucuronate transport in via proton symport Deleobuvir Glucuronide, periplasmatic
   Deleobuvir Glucuronide [periplasm] + proton [periplasm] => Deleobuvir Glucuronide [cytosol] + proton [cytosol]

418. beta-glucuronidase reaction product export Deleobuvir, periplasmatic
   Deleobuvir [cytosol] => Deleobuvir [periplasm]

419. Deleobuvir diffusion extracellular to periplasm
   Deleobuvir [extracellular space] <=> Deleobuvir [periplasm]

420. Dimethylamine diffusion extracellular to periplasm
   Dimethylamine [extracellular space] <=> Dimethylamine [periplasm]

421. Dimethylamine transport via proton symport, reversible, periplasmatic
   Dimethylamine [periplasm] + proton [periplasm] <=> Dimethylamine [cytosol] + proton [cytosol]

422. Dimethyl sulfoxide diffusion extracellular to periplasm
   Dimethyl sulfoxide [extracellular space] <=> Dimethyl sulfoxide [periplasm]

423. Dimethyl sulfide diffusion extracellular to periplasm
   Dimethyl sulfide [extracellular space] <=> Dimethyl sulfide [periplasm]

424. beta-glucuronidase reaction product export 5-O-Desmethyl Donepezil, periplasmatic
   5-O-Desmethyl Donepezil [cytosol] => 5-O-Desmethyl Donepezil [periplasm]

425. 5-O-Desmethyl Donepezil diffusion extracellular to periplasm
   5-O-Desmethyl Donepezil [extracellular space] <=> 5-O-Desmethyl Donepezil [periplasm]

426. beta-glucuronidase reaction product export 6-O-Desmethyldonepezil, periplasmatic
   6-O-Desmethyldonepezil [cytosol] => 6-O-Desmethyldonepezil [periplasm]

427. 6-O-Desmethyldonepezil diffusion extracellular to periplasm
   6-O-Desmethyldonepezil [extracellular space] <=> 6-O-Desmethyldonepezil [periplasm]

428. Donepezil Metabolite M11 diffusion extracellular to periplasm
   Donepezil Metabolite M11 [extracellular space] <=> Donepezil Metabolite M11 [periplasm]

429. Glucuronate transport in via proton symport Donepezil Metabolite M11, periplasmatic
   Donepezil Metabolite M11 [periplasm] + proton [periplasm] => Donepezil Metabolite M11 [cytosol] + proton [cytosol]

430. Donepezil Metabolite M12 diffusion extracellular to periplasm
   Donepezil Metabolite M12 [extracellular space] <=> Donepezil Metabolite M12 [periplasm]

431. Glucuronate transport in via proton symport Donepezil Metabolite M12, periplasmatic
   Donepezil Metabolite M12 [periplasm] + proton [periplasm] => Donepezil Metabolite M12 [cytosol] + proton [cytosol]

432. Donepezil Metabolite M13 diffusion extracellular to periplasm
   Donepezil Metabolite M13 [extracellular space] <=> Donepezil Metabolite M13 [periplasm]

433. Glucuronate transport in via proton symport Donepezil Metabolite M13, periplasmatic
   Donepezil Metabolite M13 [periplasm] + proton [periplasm] => Donepezil Metabolite M13 [cytosol] + proton [cytosol]

434. Donepezil Metabolite M14 diffusion extracellular to periplasm
   Donepezil Metabolite M14 [extracellular space] <=> Donepezil Metabolite M14 [periplasm]

435. Glucuronate transport in via proton symport Donepezil Metabolite M14, periplasmatic
   Donepezil Metabolite M14 [periplasm] + proton [periplasm] => Donepezil Metabolite M14 [cytosol] + proton [cytosol]

436. beta-glucuronidase reaction product export Donepezil Metabolite M9, periplasmatic
   Donepezil Metabolite M9 [cytosol] => Donepezil Metabolite M9 [periplasm]

437. Donepezil Metabolite M9 diffusion extracellular to periplasm
   Donepezil Metabolite M9 [extracellular space] <=> Donepezil Metabolite M9 [periplasm]

438. Etravarine Dihydroxylated Glucuronide diffusion extracellular to periplasm
   Etravarine Dihydroxylated Glucuronide [extracellular space] <=> Etravarine Dihydroxylated Glucuronide [periplasm]

439. Glucuronate transport in via proton symport Etravarine Dihydroxylated Glucuronide, periplasmatic
   Etravarine Dihydroxylated Glucuronide [periplasm] + proton [periplasm] => Etravarine Dihydroxylated Glucuronide [cytosol] + proton [cytosol]

440. beta-glucuronidase reaction product export Etravarine Dihydroxylated (M4  M5  M6), periplasmatic
   Etravarine Dihydroxylated (M4, M5, M6) [cytosol] => Etravarine Dihydroxylated (M4, M5, M6) [periplasm]

441. Etravarine Dihydroxylated (M4, M5, M6) diffusion extracellular to periplasm
   Etravarine Dihydroxylated (M4, M5, M6) [extracellular space] <=> Etravarine Dihydroxylated (M4, M5, M6) [periplasm]

442. Dihydroxyvoriconazole Glucuronide diffusion extracellular to periplasm
   Dihydroxyvoriconazole Glucuronide [extracellular space] <=> Dihydroxyvoriconazole Glucuronide [periplasm]

443. Glucuronate transport in via proton symport Dihydroxyvoriconazole Glucuronide, periplasmatic
   Dihydroxyvoriconazole Glucuronide [periplasm] + proton [periplasm] => Dihydroxyvoriconazole Glucuronide [cytosol] + proton [cytosol]

444. beta-glucuronidase reaction product export Dihydroxyvoriconazole, periplasmatic
   Dihydroxyvoriconazole [cytosol] => Dihydroxyvoriconazole [periplasm]

445. Dihydroxyvoriconazole diffusion extracellular to periplasm
   Dihydroxyvoriconazole [extracellular space] <=> Dihydroxyvoriconazole [periplasm]

446. 2-deoxy-D-ribose diffusion extracellular to periplasm
   2-deoxy-D-ribose [extracellular space] <=> 2-deoxy-D-ribose [periplasm]